One subsystem of EMBL GEMs Rhodovulum sulfidophilum AB26, a genome-scale metabolic model of Rhodovulum sulfidophilum AB26: 120 reactions and 16 genes.
The model file names no subsystems; reactions are grouped by the subsystem or pathway that their identifiers have in BiGG, VMH, KEGG or MetaCyc, so a group may be only a fragment of its pathway.

reaction | equation | compartment | EC | gene rule | PMID
Acyl-(acyl carrier protein):phosphate acyltransferase (C12:0) | Dodecanoyl-ACP (n-C12:0ACP) + H+ + Phosphate -> Acyl carrier protein + Dodecanoly-phosphate (n-C12:0) | cytosol | - | WP_075785899.1 or (WP_075785899.1 and WP_075786557.1) | -
Acyl-phosphate:glycerol-3-phosphate acyltransferase (C12:0) | Dodecanoly-phosphate (n-C12:0) + Glycerol 3-phosphate -> 1-dodecanoyl-sn-glycerol 3-phosphate + H+ + Phosphate | cytosol | - | WP_075785303.1 | -
1-tetradecanoyl-sn-glycerol 3-phosphate O-acyltransferase (n-C12:0) | 1-dodecanoyl-sn-glycerol 3-phosphate + Dodecanoyl-ACP (n-C12:0ACP) -> Acyl carrier protein + 1,2-didodecanoyl-sn-glycerol 3-phosphate | cytosol | 2.3.1.51 | WP_075786189.1 | -
CDP-diacylglycerol synthetase (n-C12:0) | CTP + H+ + 1,2-didodecanoyl-sn-glycerol 3-phosphate -> CDP-1,2-didodecanoylglycerol + Diphosphate | cytosol | 2.7.7.41 | WP_075785849.1 | -
Phosphatidylglycerol synthase (n-C12:0) | CDP-1,2-didodecanoylglycerol + Glycerol 3-phosphate -> CMP + H+ + Phosphatidylglycerophosphate (didodecanoyl, n-C12:0) | cytosol | 2.7.8.5 | WP_075784625.1 | -
Phosphatidylglycerol phosphate phosphatase (n-C14:0) | H2O + Phosphatidylglycerophosphate (didodecanoyl, n-C12:0) -> Phosphatidylglycerol (didodecanoyl, n-C12:0) + Phosphate | cytosol | 3.1.3.27 | WP_075785805.1 | -
Acylphosphatase (C12:0) | Dodecanoly-phosphate (n-C12:0) + H2O -> Dodecanoate (n-C12:0) + 2 H+ + Phosphate | cytosol | - | WP_075786106.1 | -
2-acyl-glycerophospho-ethanolamine acyltransferase (n-C12:0) | 2-Acyl-sn-glycero-3-phosphoethanolamine (n-C12:0) + ATP + Dodecanoate (n-C12:0) -> AMP + Phosphatidylethanolamine (didodecanoyl, n-C12:0) + Diphosphate | cytosol | - | - | -
Acyl-(acyl carrier protein):phosphate acyltransferase (C14:0) | H+ + Myristoyl-ACP (n-C14:0ACP) + Phosphate -> Acyl carrier protein + Tetradecanoyl-phosphate (n-C14:0) | cytosol | - | WP_075785899.1 or (WP_075785899.1 and WP_075786557.1) | -
Acyl-phosphate:glycerol-3-phosphate acyltransferase (C14:0) | Glycerol 3-phosphate + Tetradecanoyl-phosphate (n-C14:0) -> 1-tetradecanoyl-sn-glycerol 3-phosphate + H+ + Phosphate | cytosol | - | WP_075785303.1 | -
1-tetradecanoyl-sn-glycerol 3-phosphate O-acyltransferase (n-C14:0) | 1-tetradecanoyl-sn-glycerol 3-phosphate + Myristoyl-ACP (n-C14:0ACP) -> Acyl carrier protein + 1,2-ditetradecanoyl-sn-glycerol 3-phosphate | cytosol | 2.3.1.51 | WP_075786189.1 | -
CDP-diacylglycerol synthetase (n-C14:0) | CTP + H+ + 1,2-ditetradecanoyl-sn-glycerol 3-phosphate -> CDP-1,2-ditetradecanoylglycerol + Diphosphate | cytosol | 2.7.7.41 | WP_075785849.1 | -
Phosphatidylglycerol synthase (n-C14:0) | CDP-1,2-ditetradecanoylglycerol + Glycerol 3-phosphate -> CMP + H+ + Phosphatidylglycerophosphate (ditetradecanoyl, n-C14:0) | cytosol | - | WP_075784625.1 | -
Phosphatidylglycerol phosphate phosphatase (n-C14:0) | H2O + Phosphatidylglycerophosphate (ditetradecanoyl, n-C14:0) -> Phosphatidylglycerol (ditetradecanoyl, n-C14:0) + Phosphate | cytosol | - | WP_075785805.1 | -
Acylphosphatase (C14:0) | H2O + Tetradecanoyl-phosphate (n-C14:0) -> 2 H+ + Phosphate + Tetradecanoate (n-C14:0) | cytosol | - | WP_075786106.1 | -
2-acyl-glycerophospho-ethanolamine acyltransferase (n-C14:0) | 2-Acyl-sn-glycero-3-phosphoethanolamine (n-C14:0) + ATP + Tetradecanoate (n-C14:0) -> AMP + Phosphatidylethanolamine (ditetradecanoyl, n-C14:0) + Diphosphate | cytosol | - | - | -
Acyl-(acyl carrier protein):phosphate acyltransferase (C14:1) | H+ + Phosphate + Cis-tetradec-7-enoyl-[acyl-carrier protein] (n-C14:1) -> Acyl carrier protein + Tetradecanoyl-phosphate (n-C14:1) | cytosol | - | WP_075785899.1 or (WP_075785899.1 and WP_075786557.1) | -
Acyl-phosphate:glycerol-3-phosphate acyltransferase (C14:1) | Glycerol 3-phosphate + Tetradecanoyl-phosphate (n-C14:1) -> 1-tetradec-7-enoyl-sn-glycerol 3-phosphate + H+ + Phosphate | cytosol | - | WP_075785303.1 | -
1-tetradec-7-enoyl-sn-glycerol 3-phosphate O-acyltransferase (n-C14:1) | 1-tetradec-7-enoyl-sn-glycerol 3-phosphate + Cis-tetradec-7-enoyl-[acyl-carrier protein] (n-C14:1) -> Acyl carrier protein + 1,2-ditetradec-7-enoyl-sn-glycerol 3-phosphate | cytosol | 2.3.1.51 | WP_075786189.1 | -
CDP-diacylglycerol synthetase (n-C14:1) | CTP + H+ + 1,2-ditetradec-7-enoyl-sn-glycerol 3-phosphate -> CDP-1,2-ditetradec-7-enoylglycerol + Diphosphate | cytosol | 2.7.7.41 | WP_075785849.1 | -
Phosphatidylglycerol synthase (n-C14:1) | CDP-1,2-ditetradec-7-enoylglycerol + Glycerol 3-phosphate -> CMP + H+ + Phosphatidylglycerophosphate (ditetradec-7-enoyl, n-C14:1) | cytosol | - | WP_075784625.1 | -
Phosphatidylglycerol phosphate phosphatase (n-C14:1) | H2O + Phosphatidylglycerophosphate (ditetradec-7-enoyl, n-C14:1) -> Phosphatidylglycerol (ditetradec-7-enoyl, n-C14:1) + Phosphate | cytosol | - | WP_075785805.1 | -
Acylphosphatase (C14:1) | H2O + Tetradecanoyl-phosphate (n-C14:1) -> 2 H+ + Phosphate + Tetradecenoate (n-C14:1) | cytosol | - | WP_075786106.1 | -
2-acyl-glycerophospho-ethanolamine acyltransferase (n-C14:1) | 2-Acyl-sn-glycero-3-phosphoethanolamine (n-C14:1) + ATP + Tetradecenoate (n-C14:1) -> AMP + Phosphatidylethanolamine (ditetradec-7-enoyl, n-C14:1) + Diphosphate | cytosol | - | - | -
Acyl-(acyl carrier protein):phosphate acyltransferase (C16:0) | H+ + Palmitoyl-ACP (n-C16:0ACP) + Phosphate -> Acyl carrier protein + Hexadecanoyl-phosphate (n-C16:0) | cytosol | - | WP_075785899.1 or (WP_075785899.1 and WP_075786557.1) | -
Acyl-phosphate:glycerol-3-phosphate acyltransferase (C16:0) | Glycerol 3-phosphate + Hexadecanoyl-phosphate (n-C16:0) -> 1-hexadecanoyl-sn-glycerol 3-phosphate + H+ + Phosphate | cytosol | - | WP_075785303.1 | -
1-hexadecanoyl-sn-glycerol 3-phosphate O-acyltransferase (n-C16:0) | 1-hexadecanoyl-sn-glycerol 3-phosphate + Palmitoyl-ACP (n-C16:0ACP) -> Acyl carrier protein + 1,2-dihexadecanoyl-sn-glycerol 3-phosphate | cytosol | 2.3.1.51 | WP_075786189.1 | -
CDP-diacylglycerol synthetase (n-C16:0) | CTP + H+ + 1,2-dihexadecanoyl-sn-glycerol 3-phosphate -> CDP-1,2-dihexadecanoylglycerol + Diphosphate | cytosol | 2.7.7.41 | WP_075785849.1 | -
Phosphatidylglycerol synthase (n-C16:0) | CDP-1,2-dihexadecanoylglycerol + Glycerol 3-phosphate -> CMP + H+ + Phosphatidylglycerophosphate (dihexadecanoyl, n-C16:0) | cytosol | 2.7.8.5 | WP_075784625.1 | -
Phosphatidylglycerol phosphate phosphatase (n-C16:0) | H2O + Phosphatidylglycerophosphate (dihexadecanoyl, n-C16:0) -> Phosphatidylglycerol (dihexadecanoyl, n-C16:0) + Phosphate | cytosol | 3.1.3.27 | WP_075785805.1 | -
Phosphatidylserine syntase (n-C16:0) | CDP-1,2-dihexadecanoylglycerol + L-Serine -> CMP + H+ + Phosphatidylserine (dihexadecanoyl, n-C16:0) | cytosol | 2.7.8.8 | WP_075786721.1 | -
Phosphatidylserine decarboxylase (n-C16:0) | H+ + Phosphatidylserine (dihexadecanoyl, n-C16:0) -> CO2 + Phosphatidylethanolamine (dihexadecanoyl, n-C16:0) | cytosol | 4.1.1.65 | WP_075786722.1 | -
Acylphosphatase (C16:0) | H2O + Hexadecanoyl-phosphate (n-C16:0) -> 2 H+ + Hexadecanoate (n-C16:0) + Phosphate | cytosol | - | WP_075786106.1 | -
Acyl-(acyl carrier protein):phosphate acyltransferase (C16:1) | H+ + Cis-hexadec-9-enoyl-[acyl-carrier protein] (n-C16:1) + Phosphate -> Acyl carrier protein + Hexadecanoyl-phosphate (n-C16:1) | cytosol | - | WP_075785899.1 or (WP_075785899.1 and WP_075786557.1) | -
Acyl-phosphate:glycerol-3-phosphate acyltransferase (C16:1) | Glycerol 3-phosphate + Hexadecanoyl-phosphate (n-C16:1) -> 1-hexadec-9-enoyl-sn-glycerol 3-phosphate + H+ + Phosphate | cytosol | - | WP_075785303.1 | -
1-hexadec-7-enoyl-sn-glycerol 3-phosphate O-acyltransferase (n-C16:1) | 1-hexadec-9-enoyl-sn-glycerol 3-phosphate + Cis-hexadec-9-enoyl-[acyl-carrier protein] (n-C16:1) -> Acyl carrier protein + 1,2-dihexadec-9-enoyl-sn-glycerol 3-phosphate | cytosol | 2.3.1.51 | WP_075786189.1 | -
CDP-diacylglycerol synthetase (n-C16:1) | CTP + H+ + 1,2-dihexadec-9-enoyl-sn-glycerol 3-phosphate -> CDP-1,2-dihexadec-9-enoylglycerol + Diphosphate | cytosol | 2.7.7.41 | WP_075785849.1 | -
Phosphatidylglycerol synthase (n-C16:1) | CDP-1,2-dihexadec-9-enoylglycerol + Glycerol 3-phosphate -> CMP + H+ + Phosphatidylglycerophosphate (dihexadec-9-enoyl, n-C16:1) | cytosol | 2.7.8.5 | WP_075784625.1 | -
Phosphatidylglycerol phosphate phosphatase (n-C16:1) | H2O + Phosphatidylglycerophosphate (dihexadec-9-enoyl, n-C16:1) -> Phosphatidylglycerol (dihexadec-9-enoyl, n-C16:1) + Phosphate | cytosol | 3.1.3.27 | WP_075785805.1 | -
Acylphosphatase (C16:1) | H2O + Hexadecanoyl-phosphate (n-C16:1) -> 2 H+ + Hexadecenoate (n-C16:1) + Phosphate | cytosol | - | WP_075786106.1 | -
2-acyl-glycerophospho-ethanolamine acyltransferase (n-C16:1) | 2-Acyl-sn-glycero-3-phosphoethanolamine (n-C16:1) + ATP + Hexadecenoate (n-C16:1) -> AMP + Phosphatidylethanolamine (dihexadec-9enoyl, n-C16:1) + Diphosphate | cytosol | - | - | -
Acyl-(acyl carrier protein):phosphate acyltransferase (C18:0) | H+ + Octadecanoyl-ACP (n-C18:0ACP) + Phosphate -> Acyl carrier protein + Octadecanoyl-phosphate (n-C18:0) | cytosol | - | WP_075785899.1 or (WP_075785899.1 and WP_075786557.1) | -
Acyl-phosphate:glycerol-3-phosphate acyltransferase (C18:0) | Glycerol 3-phosphate + Octadecanoyl-phosphate (n-C18:0) -> 1-octadecanoyl-sn-glycerol 3-phosphate + H+ + Phosphate | cytosol | - | WP_075785303.1 | -
1-octadecanoyl-sn-glycerol 3-phosphate O-acyltransferase (n-C18:0) | 1-octadecanoyl-sn-glycerol 3-phosphate + Octadecanoyl-ACP (n-C18:0ACP) -> Acyl carrier protein + 1,2-dioctadecanoyl-sn-glycerol 3-phosphate | cytosol | 2.3.1.51 | WP_075786189.1 | -
CDP-diacylglycerol synthetase (n-C18:0) | CTP + H+ + 1,2-dioctadecanoyl-sn-glycerol 3-phosphate -> CDP-1,2-dioctadecanoylglycerol + Diphosphate | cytosol | 2.7.7.41 | WP_075785849.1 | -
Phosphatidylglycerol synthase (n-C18:0) | CDP-1,2-dioctadecanoylglycerol + Glycerol 3-phosphate -> CMP + H+ + Phosphatidylglycerophosphate (dioctadecanoyl, n-C18:0) | cytosol | 2.7.8.5 | WP_075784625.1 | -
Phosphatidylglycerol phosphate phosphatase (n-C18:0) | H2O + Phosphatidylglycerophosphate (dioctadecanoyl, n-C18:0) -> Phosphatidylglycerol (dioctadecanoyl, n-C18:0) + Phosphate | cytosol | 3.1.3.27 | WP_075785805.1 | -
Phosphatidylserine syntase (n-C18:0) | CDP-1,2-dioctadecanoylglycerol + L-Serine -> CMP + H+ + Phosphatidylserine (dioctadecanoyl, n-C18:0) | cytosol | 2.7.8.8 | WP_075786721.1 | -
Phosphatidylserine decarboxylase (n-C18:0) | H+ + Phosphatidylserine (dioctadecanoyl, n-C18:0) -> CO2 + Phosphatidylethanolamine (dioctadecanoyl, n-C18:0) | cytosol | 4.1.1.65 | WP_075786722.1 | -
Acylphosphatase (C18:0) | H2O + Octadecanoyl-phosphate (n-C18:0) -> 2 H+ + Octadecanoate (n-C18:0) + Phosphate | cytosol | - | WP_075786106.1 | -
Acyl-(acyl carrier protein):phosphate acyltransferase (C18:1) | H+ + Cis-octadec-11-enoyl-[acyl-carrier protein] (n-C18:1) + Phosphate -> Acyl carrier protein + Octadecanoyl-phosphate (n-C18:1) | cytosol | - | WP_075785899.1 or (WP_075785899.1 and WP_075786557.1) | -
Acyl-phosphate:glycerol-3-phosphate acyltransferase (C18:1) | Glycerol 3-phosphate + Octadecanoyl-phosphate (n-C18:1) -> 1-octadec-11-enoyl-sn-glycerol 3-phosphate + H+ + Phosphate | cytosol | - | WP_075785303.1 | -
1-octadec-7-enoyl-sn-glycerol 3-phosphate O-acyltransferase (n-C18:1) | 1-octadec-11-enoyl-sn-glycerol 3-phosphate + Cis-octadec-11-enoyl-[acyl-carrier protein] (n-C18:1) -> Acyl carrier protein + 1,2-dioctadec-11-enoyl-sn-glycerol 3-phosphate | cytosol | 2.3.1.51 | WP_075786189.1 | -
CDP-diacylglycerol synthetase (n-C18:1) | CTP + H+ + 1,2-dioctadec-11-enoyl-sn-glycerol 3-phosphate -> CDP-1,2-dioctadec-11-enoylglycerol + Diphosphate | cytosol | 2.7.7.41 | WP_075785849.1 | -
Phosphatidylglycerol synthase (n-C18:1) | CDP-1,2-dioctadec-11-enoylglycerol + Glycerol 3-phosphate -> CMP + H+ + Phosphatidylglycerophosphate (dioctadec-11-enoyl, n-C18:1) | cytosol | 2.7.8.5 | WP_075784625.1 | -
Phosphatidylglycerol phosphate phosphatase (n-C18:1) | H2O + Phosphatidylglycerophosphate (dioctadec-11-enoyl, n-C18:1) -> Phosphatidylglycerol (dioctadec-11-enoyl, n-C18:1) + Phosphate | cytosol | 3.1.3.27 | WP_075785805.1 | -
Acylphosphatase (C18:1) | H2O + Octadecanoyl-phosphate (n-C18:1) -> 2 H+ + Octadecenoate (n-C18:1) + Phosphate | cytosol | - | WP_075786106.1 | -
2-acyl-glycerophospho-ethanolamine acyltransferase (n-C18:1) | 2-Acyl-sn-glycero-3-phosphoethanolamine (n-C18:1) + ATP + Octadecenoate (n-C18:1) -> AMP + Phosphatidylethanolamine (dioctadec-11-enoyl, n-C18:1) + Diphosphate | cytosol | - | - | -
Glycerophosphodiester phosphodiesterase (Glycerophosphocholine) | Sn-Glycero-3-phosphocholine + H2O -> Choline + Glycerol 3-phosphate + H+ | cytosol | 3.1.4.46 | WP_075784298.1 or WP_075787151.1 or WP_081382200.1 | -
Glycerol-3-phosphate acyltransferase (C12:0) | Dodecanoyl-ACP (n-C12:0ACP) + Glycerol 3-phosphate -> 1-dodecanoyl-sn-glycerol 3-phosphate + Acyl carrier protein | cytosol | 2.3.1.15 | WP_075785899.1 | -
Glycerol-3-phosphate acyltransferase (C14:0) | Glycerol 3-phosphate + Myristoyl-ACP (n-C14:0ACP) -> 1-tetradecanoyl-sn-glycerol 3-phosphate + Acyl carrier protein | cytosol | 2.3.1.15 | WP_075785899.1 | -
Glycerol-3-phosphate acyltransferase (C16:0) | Glycerol 3-phosphate + Palmitoyl-ACP (n-C16:0ACP) -> 1-hexadecanoyl-sn-glycerol 3-phosphate + Acyl carrier protein | cytosol | 2.3.1.15 | WP_075785899.1 | -
Glycerol-3-phosphate acyltransferase (C16:1) | Glycerol 3-phosphate + Cis-hexadec-9-enoyl-[acyl-carrier protein] (n-C16:1) -> 1-hexadec-9-enoyl-sn-glycerol 3-phosphate + Acyl carrier protein | cytosol | 2.3.1.15 | WP_075785899.1 | -
Glycerol-3-phosphate acyltransferase (C18:0) | Glycerol 3-phosphate + Octadecanoyl-ACP (n-C18:0ACP) -> 1-octadecanoyl-sn-glycerol 3-phosphate + Acyl carrier protein | cytosol | 2.3.1.15 | WP_075785899.1 | -
Glycerol-3-phosphate acyltransferase (C18:1) | Glycerol 3-phosphate + Cis-octadec-11-enoyl-[acyl-carrier protein] (n-C18:1) -> 1-octadec-11-enoyl-sn-glycerol 3-phosphate + Acyl carrier protein | cytosol | 2.3.1.15 | WP_075785899.1 | -
Glycerol-3-phosphate dehydrogenase (NAD) | Glycerol 3-phosphate + NAD+ <-> Dihydroxyacetone phosphate + H+ + NADH | cytosol | 1.1.1.94 | WP_081382041.1 | -
Glycerol-3-phosphate dehydrogenase (NADP) | Dihydroxyacetone phosphate + H+ + NADPH -> Glycerol 3-phosphate + NADP+ | cytosol | 1.1.1.94 | WP_075784108.1 | -
Glycerophosphodiester phosphodiesterase (Glycerophosphocholine) | Sn-Glycero-3-phosphocholine + H2O -> Choline + Glycerol 3-phosphate + H+ | periplasm | 3.1.4.46 | WP_075787151.1 or WP_081382200.1 | -
Glycerophosphodiester phosphodiesterase (Glycerophosphoethanolamine) | Sn-Glycero-3-phosphoethanolamine + H2O -> Ethanolamine + Glycerol 3-phosphate + H+ | cytosol | 3.1.4.46 | WP_075784298.1 or WP_075787151.1 or WP_081382200.1 | -
Glycerophosphodiester phosphodiesterase (Glycerophosphoserine) | Glycerophosphoserine + H2O -> Glycerol 3-phosphate + H+ + L-Serine | cytosol | 3.1.4.46 | WP_075787151.1 or WP_081382200.1 | -
Glycerophosphodiester phosphodiesterase (Glycerophosphoserine) | Glycerophosphoserine + H2O -> Glycerol 3-phosphate + H+ + L-Serine | periplasm | 3.1.4.46 | WP_075787151.1 or WP_081382200.1 | -
Glycerophosphodiester phosphodiesterase (Glycerophosphoglycerol) | Glycerophosphoglycerol + H2O -> Glycerol + Glycerol 3-phosphate + H+ | cytosol | 3.1.4.46 | WP_075787151.1 or WP_081382200.1 | -
Glycerophosphodiester phosphodiesterase (Glycerophosphoinositol) | Sn-Glycero-3-phospho-1-inositol + H2O -> Glycerol 3-phosphate + H+ + Myo-Inositol | cytosol | 3.1.4.44 | WP_075787151.1 or WP_081382200.1 | -
Glycerophosphodiester phosphodiesterase (Glycerophosphoinositol) | Sn-Glycero-3-phospho-1-inositol + H2O -> Glycerol 3-phosphate + H+ + Myo-Inositol | periplasm | 3.1.4.44 | WP_075787151.1 or WP_081382200.1 | -
Phosphatidylglycerol phosphate phosphatase (periplasm, n-C14:0) | H2O + Phosphatidylglycerophosphate (didodecanoyl, n-C12:0) -> Phosphatidylglycerol (didodecanoyl, n-C12:0) + Phosphate | periplasm | 3.1.3.27 | WP_075785805.1 | -
Phospholipase A2 (phosphatidylglycerol, n-C12:0) (periplasm) | H2O + Phosphatidylglycerol (didodecanoyl, n-C12:0) -> 1-Acyl-sn-glycero-3-phosphoglycerol (n-C12:0) + Dodecanoate (n-C12:0) + H+ | periplasm | - | - | -
Lysophospholipase L1 (2-acylglycerophosphoglycerol, n-C12:0) (periplasm) | 1-Acyl-sn-glycero-3-phosphoglycerol (n-C12:0) + H2O -> Dodecanoate (n-C12:0) + Glycerophosphoglycerol + H+ | periplasm | - | WP_081382272.1 | -
Glycerophosphodiester phosphodiesterase (Glycerophosphoglycerol) | Glycerophosphoglycerol + H2O -> Glycerol + Glycerol 3-phosphate + H+ | periplasm | 3.1.4.46 | WP_075787151.1 or WP_081382200.1 | -
Phosphatidylglycerol phosphate phosphatase (periplasm, n-C14:0) | H2O + Phosphatidylglycerophosphate (ditetradecanoyl, n-C14:0) -> Phosphatidylglycerol (ditetradecanoyl, n-C14:0) + Phosphate | periplasm | - | WP_075785805.1 | -
Phospholipase A2 (phosphatidylglycerol, n-C14:0) (periplasm) | H2O + Phosphatidylglycerol (ditetradecanoyl, n-C14:0) -> 1-Acyl-sn-glycero-3-phosphoglycerol (n-C14:0) + H+ + Tetradecanoate (n-C14:0) | periplasm | - | - | -
Lysophospholipase L1 (2-acylglycerophosphoglycerol, n-C14:0) (periplasm) | 1-Acyl-sn-glycero-3-phosphoglycerol (n-C14:0) + H2O -> Glycerophosphoglycerol + H+ + Tetradecanoate (n-C14:0) | periplasm | - | WP_081382272.1 | -
Phosphatidylglycerol phosphate phosphatase (periplasm, n-C14:1) | H2O + Phosphatidylglycerophosphate (ditetradec-7-enoyl, n-C14:1) -> Phosphatidylglycerol (ditetradec-7-enoyl, n-C14:1) + Phosphate | periplasm | - | WP_075785805.1 | -
Phospholipase A2 (phosphatidylglycerol, n-C14:1) (periplasm) | H2O + Phosphatidylglycerol (ditetradec-7-enoyl, n-C14:1) -> 1-Acyl-sn-glycero-3-phosphoglycerol (n-C14:1) + H+ + Tetradecenoate (n-C14:1) | periplasm | - | - | -
Lysophospholipase L1 (2-acylglycerophosphoglycerol, n-C14:1) (periplasm) | 1-Acyl-sn-glycero-3-phosphoglycerol (n-C14:1) + H2O -> Glycerophosphoglycerol + H+ + Tetradecenoate (n-C14:1) | periplasm | - | WP_081382272.1 | -
Phosphatidylglycerol phosphate phosphatase (periplasm, n-C16:0) | H2O + Phosphatidylglycerophosphate (dihexadecanoyl, n-C16:0) -> Phosphatidylglycerol (dihexadecanoyl, n-C16:0) + Phosphate | periplasm | 3.1.3.27 | WP_075785805.1 | -
Phospholipase A2 (phosphatidylglycerol, n-C16:0) (periplasm) | H2O + Phosphatidylglycerol (dihexadecanoyl, n-C16:0) -> 1-Acyl-sn-glycero-3-phosphoglycerol (n-C16:0) + H+ + Hexadecanoate (n-C16:0) | periplasm | - | - | -
Lysophospholipase L1 (2-acylglycerophosphoglycerol, n-C16:0) (periplasm) | 1-Acyl-sn-glycero-3-phosphoglycerol (n-C16:0) + H2O -> Glycerophosphoglycerol + H+ + Hexadecanoate (n-C16:0) | periplasm | - | WP_081382272.1 | -
Phosphatidylglycerol phosphate phosphatase (periplasm, n-C16:1) | H2O + Phosphatidylglycerophosphate (dihexadec-9-enoyl, n-C16:1) -> Phosphatidylglycerol (dihexadec-9-enoyl, n-C16:1) + Phosphate | periplasm | 3.1.3.27 | WP_075785805.1 | -
Phospholipase A2 (phosphatidylglycerol, n-C16:1) (periplasm) | H2O + Phosphatidylglycerol (dihexadec-9-enoyl, n-C16:1) -> 1-Acyl-sn-glycero-3-phosphoglycerol (n-C16:1) + H+ + Hexadecenoate (n-C16:1) | periplasm | - | - | -
Lysophospholipase L1 (2-acylglycerophosphoglycerol, n-C16:1) (periplasm) | 1-Acyl-sn-glycero-3-phosphoglycerol (n-C16:1) + H2O -> Glycerophosphoglycerol + H+ + Hexadecenoate (n-C16:1) | periplasm | - | WP_081382272.1 | -
Phosphatidylglycerol phosphate phosphatase (periplasm, n-C18:0) | H2O + Phosphatidylglycerophosphate (dioctadecanoyl, n-C18:0) -> Phosphatidylglycerol (dioctadecanoyl, n-C18:0) + Phosphate | periplasm | 3.1.3.27 | WP_075785805.1 | -
Phospholipase A2 (phosphatidylglycerol, n-C18:0) (periplasm) | H2O + Phosphatidylglycerol (dioctadecanoyl, n-C18:0) -> 1-Acyl-sn-glycero-3-phosphoglycerol (n-C18:0) + H+ + Octadecanoate (n-C18:0) | periplasm | - | - | -
Lysophospholipase L1 (2-acylglycerophosphoglycerol, n-C18:0) (periplasm) | 1-Acyl-sn-glycero-3-phosphoglycerol (n-C18:0) + H2O -> Glycerophosphoglycerol + H+ + Octadecanoate (n-C18:0) | periplasm | - | WP_081382272.1 | -
Phosphatidylglycerol phosphate phosphatase (periplasm, n-C18:1) | H2O + Phosphatidylglycerophosphate (dioctadec-11-enoyl, n-C18:1) -> Phosphatidylglycerol (dioctadec-11-enoyl, n-C18:1) + Phosphate | periplasm | 3.1.3.27 | WP_075785805.1 | -
Phospholipase A2 (phosphatidylglycerol, n-C18:1) (periplasm) | H2O + Phosphatidylglycerol (dioctadec-11-enoyl, n-C18:1) -> 1-Acyl-sn-glycero-3-phosphoglycerol (n-C18:1) + H+ + Octadecenoate (n-C18:1) | periplasm | - | - | -
Lysophospholipase L1 (2-acylglycerophosphoglycerol, n-C18:1) (periplasm) | 1-Acyl-sn-glycero-3-phosphoglycerol (n-C18:1) + H2O -> Glycerophosphoglycerol + H+ + Octadecenoate (n-C18:1) | periplasm | - | WP_081382272.1 | -
Phospholipase A1 (phosphatidylethanolamine, n-C12:0) (periplasm) | H2O + Phosphatidylethanolamine (didodecanoyl, n-C12:0) -> 2-Acyl-sn-glycero-3-phosphoethanolamine (n-C12:0) + Dodecanoate (n-C12:0) + H+ | periplasm | - | - | -
Phospholipase A1 (phosphatidylethanolamine, n-C14:0) (periplasm) | H2O + Phosphatidylethanolamine (ditetradecanoyl, n-C14:0) -> 2-Acyl-sn-glycero-3-phosphoethanolamine (n-C14:0) + H+ + Tetradecanoate (n-C14:0) | periplasm | - | - | -
Phospholipase A1 (phosphatidylethanolamine, n-C14:1) (periplasm) | H2O + Phosphatidylethanolamine (ditetradec-7-enoyl, n-C14:1) -> 2-Acyl-sn-glycero-3-phosphoethanolamine (n-C14:1) + H+ + Tetradecenoate (n-C14:1) | periplasm | - | - | -
Phospholipase A1 (phosphatidylethanolamine, n-C16:1) (periplasm) | H2O + Phosphatidylethanolamine (dihexadec-9enoyl, n-C16:1) -> 2-Acyl-sn-glycero-3-phosphoethanolamine (n-C16:1) + H+ + Hexadecenoate (n-C16:1) | periplasm | - | - | -
Phospholipase A1 (phosphatidylethanolamine, n-C18:1) (periplasm) | H2O + Phosphatidylethanolamine (dioctadec-11-enoyl, n-C18:1) -> 2-Acyl-sn-glycero-3-phosphoethanolamine (n-C18:1) + H+ + Octadecenoate (n-C18:1) | periplasm | - | - | -
Phospholipase A2 (phosphatidate, n-C12:0) (periplasm) | H2O + 1,2-didodecanoyl-sn-glycerol 3-phosphate -> 1-dodecanoyl-sn-glycerol 3-phosphate + Dodecanoate (n-C12:0) + H+ | periplasm | 3.1.1.4 | - | -
Lysophospholipase L1 (2-acylglycerophosphotidate, n-C12:0) (periplasm) | 1-dodecanoyl-sn-glycerol 3-phosphate + H2O -> Dodecanoate (n-C12:0) + Glycerol 3-phosphate + H+ | periplasm | 3.1.1.5 | WP_081382272.1 | -
Phospholipase A2 (phosphatidate, n-C14:0) (periplasm) | H2O + 1,2-ditetradecanoyl-sn-glycerol 3-phosphate -> 1-tetradecanoyl-sn-glycerol 3-phosphate + H+ + Tetradecanoate (n-C14:0) | periplasm | 3.1.1.4 | - | -
Lysophospholipase L1 (2-acylglycerophosphotidate, n-C14:0) (periplasm) | 1-tetradecanoyl-sn-glycerol 3-phosphate + H2O -> Glycerol 3-phosphate + H+ + Tetradecanoate (n-C14:0) | periplasm | 3.1.1.5 | WP_081382272.1 | -
Phospholipase A2 (phosphatidate, n-C14:1) (periplasm) | H2O + 1,2-ditetradec-7-enoyl-sn-glycerol 3-phosphate -> 1-tetradec-7-enoyl-sn-glycerol 3-phosphate + H+ + Tetradecenoate (n-C14:1) | periplasm | 3.1.1.4 | - | -
Lysophospholipase L1 (2-acylglycerophosphotidate, n-C14:1) (periplasm) | 1-tetradec-7-enoyl-sn-glycerol 3-phosphate + H2O -> Glycerol 3-phosphate + H+ + Tetradecenoate (n-C14:1) | periplasm | 3.1.1.5 | WP_081382272.1 | -
Phospholipase A2 (phosphatidate, n-C16:0) (periplasm) | H2O + 1,2-dihexadecanoyl-sn-glycerol 3-phosphate -> 1-hexadecanoyl-sn-glycerol 3-phosphate + H+ + Hexadecanoate (n-C16:0) | periplasm | 3.1.1.4 | - | -
Lysophospholipase L1 (2-acylglycerophosphotidate, n-C16:0) (periplasm) | 1-hexadecanoyl-sn-glycerol 3-phosphate + H2O -> Glycerol 3-phosphate + H+ + Hexadecanoate (n-C16:0) | periplasm | 3.1.1.5 | WP_081382272.1 | -
Phospholipase A2 (phosphatidate, n-C16:1) (periplasm) | H2O + 1,2-dihexadec-9-enoyl-sn-glycerol 3-phosphate -> 1-hexadec-9-enoyl-sn-glycerol 3-phosphate + H+ + Hexadecenoate (n-C16:1) | periplasm | - | - | -
Lysophospholipase L1 (2-acylglycerophosphotidate, n-C16:1) (periplasm) | 1-hexadec-9-enoyl-sn-glycerol 3-phosphate + H2O -> Glycerol 3-phosphate + H+ + Hexadecenoate (n-C16:1) | periplasm | - | WP_081382272.1 | -
Phospholipase A2 (phosphatidate, n-C18:0) (periplasm) | H2O + 1,2-dioctadecanoyl-sn-glycerol 3-phosphate -> 1-octadecanoyl-sn-glycerol 3-phosphate + H+ + Octadecanoate (n-C18:0) | periplasm | 3.1.1.4 | - | -
Lysophospholipase L1 (2-acylglycerophosphotidate, n-C18:0) (periplasm) | 1-octadecanoyl-sn-glycerol 3-phosphate + H2O -> Glycerol 3-phosphate + H+ + Octadecanoate (n-C18:0) | periplasm | 3.1.1.5 | WP_081382272.1 | -
Phospholipase A2 (phosphatidate, n-C18:1) (periplasm) | H2O + 1,2-dioctadec-11-enoyl-sn-glycerol 3-phosphate -> 1-octadec-11-enoyl-sn-glycerol 3-phosphate + H+ + Octadecenoate (n-C18:1) | periplasm | - | - | -
Lysophospholipase L1 (2-acylglycerophosphotidate, n-C18:1) (periplasm) | 1-octadec-11-enoyl-sn-glycerol 3-phosphate + H2O -> Glycerol 3-phosphate + H+ + Octadecenoate (n-C18:1) | periplasm | - | WP_081382272.1 | -
Phospholipase A2 (phosphatidylethanolamine, n-C16:0) (periplasm) | H2O + Phosphatidylethanolamine (dihexadecanoyl, n-C16:0) -> 1-Acyl-sn-glycero-3-phosphoethanolamine (n-C16:0) + H+ + Hexadecanoate (n-C16:0) | periplasm | - | - | -
Lysophospholipase L1 (2-acylglycerophosphoethanolamine, n-C16:0) (periplasm) | 1-Acyl-sn-glycero-3-phosphoethanolamine (n-C16:0) + H2O -> Sn-Glycero-3-phosphoethanolamine + H+ + Hexadecanoate (n-C16:0) | periplasm | - | WP_081382272.1 | -
Glycerophosphodiester phosphodiesterase (Glycerophosphoethanolamine) | Sn-Glycero-3-phosphoethanolamine + H2O -> Ethanolamine + Glycerol 3-phosphate + H+ | periplasm | 3.1.4.46 | WP_075787151.1 or WP_081382200.1 | -
Phospholipase A2 (phosphatidylethanolamine, n-C18:0) (periplasm) | H2O + Phosphatidylethanolamine (dioctadecanoyl, n-C18:0) -> 1-Acyl-sn-glycero-3-phosphoethanolamine (n-C18:0) + H+ + Octadecanoate (n-C18:0) | periplasm | - | - | -
Lysophospholipase L1 (2-acylglycerophosphoethanolamine, n-C18:0) (periplasm) | 1-Acyl-sn-glycero-3-phosphoethanolamine (n-C18:0) + H2O -> Sn-Glycero-3-phosphoethanolamine + H+ + Octadecanoate (n-C18:0) | periplasm | - | WP_081382272.1 | -

Subsystem: Glycerophospholipid metabolism